Gut microbiome atlas model msp_1045: Lipopolysaccharide biosynthesis
Organism: Prevotella sp. CAG:1320 (metagenomic species pangenome msp_1045)
13 reactions.
The model file names no subsystems; reactions are grouped by the subsystem or pathway that their identifiers have in BiGG, VMH, KEGG or MetaCyc, so a group may be only a fragment of its pathway.

1. 2-Dehydro-3-deoxy-D-octonate-8-phosphate, EC 2.5.1.55, 4.1.2.16
   H2O + Phosphoenolpyruvate + D-Arabinose5-phosphate => Phosphate + H+ + 3-Deoxy-D-manno-octulosonate8-phosphate  (cytosol)

2. 3-Deoxy-D-manno-octulosonate-8-phosphate 8-phosphohydrolase, EC 3.1.3.45
   H2O + 3-Deoxy-D-manno-octulosonate8-phosphate => Phosphate + H+ + KDO  (cytosol)

3. CTP:3-deoxy-D-manno-octulosonate cytidylyltransferase, EC 2.7.7.38
   CTP + KDO => PPi + CMP-KDO  (cytosol)

4. 3-deoxy-D-manno-octulosonic acid transferase, EC 2.-.-.-
   CMP-KDO + Lipid IV(A) <=> CMP + KDO-lipid IV(A)  (cytosol)

5. 3-deoxy-D-manno-octulosonic acid transferase, EC 2.-.-.-
   CMP-KDO + KDO-lipid IV(A) <=> CMP + kdo2-lipid iva  (cytosol)

6. Endotoxin Synthesis (lauroyl transferase), EC 2.3.1.-
   kdo2-lipid iva + Dodecanoyl-ACP => Lauroyl-KDO2-lipid IV(A) + ACP  (cytosol)

7. D-glycero-D-manno-heptose 1,7-bisphosphate phosphatase, EC 3.1.-.-
   H2O + D-Glycero-D-manno-heptose1-7-bisphosphate => Phosphate + H+ + D-Glycero-D-manno-heptose1-phosphate  (cytosol)

8. (R)-3-Hydroxytetradecanoly-[acyl-carrier-protein]:UDP-N-acetyl-, EC 2.3.1.129
   UDP-N-acetylglucosamine + HMA => UDP-3-O-(beta-hydroxymyristoyl)-N-acetylglucosamine + ACP  (cytosol)

9. UDP-3-O-acetylglucosamine deacetylase, EC 3.5.1.-
   H2O + UDP-3-O-(beta-hydroxymyristoyl)-N-acetylglucosamine => Acetate + UDP-3-O-(beta-hydroxymyristoyl)-D-glucosamine  (cytosol)

10. UDP-3-O-(3-hydroxymyristoyl)glucosamine acyltransferase, EC 2.3.1.-
   UDP-3-O-(beta-hydroxymyristoyl)-D-glucosamine + HMA => H+ + UDP-2,3-bis(3-hydroxytetradecanoyl)glucosamine + ACP  (cytosol)

11. UDP-2,3-bis(3-hydroxytetradecanoyl)glucosamine diphosphatase, EC 3.6.1.-
   H2O + UDP-2,3-bis(3-hydroxytetradecanoyl)glucosamine => UMP + Lipid X  (cytosol)

12. UDP-2,3-bis(3-hydroxytetradecanoyl)-beta-D-glucosamine:2,3-bis-(3-, EC 2.4.1.182
   UDP-2,3-bis(3-hydroxytetradecanoyl)glucosamine + Lipid X <=> UDP + Lipid A disaccharide  (cytosol)

13. ATP:2,3,2',3'-tetrakis(3-hydroxytetradecanoyl)-D-glucosaminyl-beta-, EC 2.7.1.130
   ATP + Lipid A disaccharide => ADP + Lipid IV(A)  (cytosol)